Histidine metabolism in [Clostridium] sp. 26 22 (metagenomic species pangenome msp_0947)
Subsystem of Gut microbiome atlas model msp_0947, a genome-scale metabolic model of [Clostridium] sp. 26 22 (metagenomic species pangenome msp_0947). It holds 3 reactions.
The model file names no subsystems; reactions are grouped by the subsystem or pathway that their identifiers have in BiGG, VMH, KEGG or MetaCyc, so a group may be only a fragment of its pathway.

- H2O + 4-Imidazolone-5-propanoate => N-Formimino-L-glutamate in the cytosol. 4-imidazolone-5-propanoate amidohydrolase (EC 3.5.2.7), no gene assigned.
- H2O + L-histidinol-phosphate => Phosphate + H+ + L-Histidinol in the cytosol. L-Histidinol-phosphate phosphohydrolase (EC 3.1.3.15), no gene assigned.
- 2-Oxoglutarate + L-histidinol-phosphate <=> L-Glutamate + imidazole acetol-phosphate in the cytosol. 5-Amino-2-oxopentanoate:2-oxoglutarate aminotransferase (EC 2.6.1.9), no gene assigned.